One subsystem of Path2Models BMID000000140650, a genome-scale metabolic model of Chloroflexus aurantiacus (strain ATCC 29364 / DSM 637 / Y-400-fl): 14 reactions and 19 genes.
The model assigns no subsystems; reactions are grouped by the KEGG pathway of their KEGG reaction, so a group may be only a fragment of its pathway. Arrows are two-way because the pipeline did not curate directions.

1. Hydrogen selenide:NADP+ oxidoreductase, EC 1.8.1.2, 1.8.1.9
   2 H(+) + 3 H2O + 3 NADP(+) + hydrogen selenide ⇌ 5 H(+) + selenous acid + 3 NADPH  (intracellular)
   Genes: Chy400_0237 or Chy400_2227

2. R09367
   H(+) + selenous acid + 4 glutathione ⇌ glutathione disulfide(2-) + 3 H2O + selenodiglutathione(2-)  (intracellular)

3. ATP:selenide, water phosphotransferase, EC 2.7.9.3
   H2O + ATP + hydrogen selenide ⇌ H(+) + selenophosphate + AMP + phosphate  (intracellular)
   Genes: Chy400_0928 or MetaCyc_GHIY_938_MONOMER

4. selenophosphate:L-seryl-tRNASec selenium transferase, EC 2.9.1.1
   H(+) + phosphate + L-selenocysteinyl-tRNA(Sec) ⇌ selenophosphate + L-seryl-tRNA(Sec)  (intracellular)
   Genes: Chy400_1118 or MetaCyc_GHIY_1132_MONOMER

5. L-selenocysteine selenide-lyase (L-alanine-forming), EC 4.4.1.16
   H(+) + L-alanine zwitterion + an oxidized electron acceptor + hydrogen selenide ⇌ AH2 + L-selenocysteine zwitterion  (intracellular)
   Genes: Chy400_3752 or MetaCyc_GHIY_3802_MONOMER

6. O-phosphorylhomoserine:selenocysteine Se-(3-amino-3-carboxypropyl)transferase, EC 2.5.1.-, 2.5.1.48
   H(+) + O-phosphonato-L-homoserine(2-) + L-selenocysteine zwitterion ⇌ H(+) + L-selenocystathionine + phosphate  (intracellular)
   Genes: Chy400_1581 or Chy400_2028

7. O4-succinyl-L-homoserine:L-selenocysteine Se-(3-amino-3-carboxypropyl)transferase, EC 2.5.1.48
   H(+) + L-selenocystathionine + succinate(2-) ⇌ L-selenocysteine zwitterion + O-succinyl-L-homoserinate(1-)  (intracellular)
   Genes: Chy400_1581 or Chy400_2028

8. Selenocystathionine L-homocysteine-lyase (deaminating), EC 4.4.1.8
   2 H(+) + NH4(+) + pyruvate + selenohomocysteine ⇌ 2 H(+) + L-selenocystathionine + H2O  (intracellular)
   Genes: Chy400_1785

9. ATP:selenate adenylyltransferase, EC 2.7.7.4
   2 H(+) + selenic acid + ATP ⇌ 2 H(+) + diphosphate(3-) + adenosine 5'-phosphoselenate  (intracellular)
   Genes: Chy400_0746 or Chy400_2278 or MetaCyc_GHIY_261_MONOMER or MetaCyc_GHIY_754_MONOMER or MetaCyc_GHIY_2307_MONOMER

10. Selenomethionine:tRNAMet ligase (AMP-forming), EC 6.1.1.10
   diphosphate(3-) + AMP + Sem-tRNA(Met) ⇌ L-selenomethionine + ATP + tRNA(Met)  (intracellular)
   Genes: Chy400_3732

11. Selenomethionine methanethiol-lyase (deaminating), EC 4.4.1.1, 4.4.1.11
   NH4(+) + 2-oxobutanoate + methylselenol ⇌ L-selenomethionine + H2O  (intracellular)
   Genes: Chy400_3533

12. 5-methyltetrahydropteroyltri-L-glutamate:L-selenohomocysteine Se-methyltransferase, EC 2.1.1.13, 2.1.1.14
   5 H(+) + L-selenomethionine + tetrahydropteroyltri-L-glutamate(4-) ⇌ 5 H(+) + selenohomocysteine + 5-methyltetrahydropteroyltri-L-glutamate(4-)  (intracellular)
   Genes: Chy400_4231

13. Se-methyl-L-selenocysteine methaneselenol-lyase (deaminating; pyruvate-forming), EC 4.4.1.16
   H2O + Se-methyl-L-selenocysteine zwitterion ⇌ NH4(+) + pyruvate + methylselenol  (intracellular)
   Genes: Chy400_3752

14. methaneselenol:NADP+ oxidoreductase, EC 1.8.1.9
   2 H2O + 2 NADP(+) + methylselenol ⇌ 2 H(+) + Methylselenic acid + 2 NADPH  (intracellular)
   Genes: Chy400_0237 or Chy400_2227

Subsystem: Selenocompound metabolism